One subsystem of Path2Models BMID000000142153, a genome-scale metabolic model of Felis catus: 21 reactions and 25 genes.
The model assigns no subsystems; reactions are grouped by the KEGG pathway of their KEGG reaction, so a group may be only a fragment of its pathway. Arrows are two-way because the pipeline did not curate directions.

1. Acetyl-CoA:acetyl-CoA C-acetyltransferase, EC 2.3.1.16, 2.3.1.9
   CoA + acetoacetyl-CoA(4-) ⇌ 2 acetyl-CoA(4-)  (intracellular)
   Genes: ACAT1 or ACAT2

2. malonyl-CoA carboxy-lyase (acetyl-CoA-forming), EC 4.1.1.9
   H(+) + malonyl-CoA(5-) ⇌ CO(2) + acetyl-CoA(4-)  (intracellular)
   Genes: MLYCD

3. 3-Oxopropanoate:NAD+ oxidoreductase (decarboxylating, CoA-acetylating), EC 1.2.1.-, 1.2.1.18, 1.2.1.27
   CoA + 3-oxopropanoate + NAD(+) ⇌ NADH(2-) + CO(2) + acetyl-CoA(4-)  (intracellular)
   Genes: ALDH6A1

4. 3-Oxopropanoate:NADP+ oxidoreductase (decarboxylating, CoA-acetylating), EC 1.2.1.-, 1.2.1.18
   CO(2) + acetyl-CoA(4-) + NADPH ⇌ CoA + 3-oxopropanoate + NADP(+)  (intracellular)
   Genes: ALDH6A1

5. beta-alanine:2-oxoglutarate aminotransferase, EC 2.6.1.19, 2.6.1.55
   3-oxopropanoate + L-glutamate ⇌ beta-alanine zwitterion + 2-oxoglutarate  (intracellular)
   Genes: ABAT

6. L-Alanine:3-oxopropanoate aminotransferase, EC 2.6.1.18
   3-oxopropanoate + L-alanine zwitterion ⇌ beta-alanine zwitterion + pyruvate  (intracellular)
   Genes: ABAT

7. 3-oxopropanoate:NADP+ oxidoreductase (CoA-malonylating), EC 1.2.1.-, 1.2.1.18, 1.2.1.75
   H(+) + malonyl-CoA(5-) + NADPH ⇌ CoA + 3-oxopropanoate + NADP(+)  (intracellular)
   Genes: ALDH6A1

8. Acetyl-CoA:carbon-dioxide ligase (ADP-forming), EC 6.4.1.2
   H(+) + malonyl-CoA(5-) + ADP + phosphate ⇌ acetyl-CoA(4-) + ATP + bicarbonate  (intracellular)
   Genes: ACACA or ACACB

9. Propanoyl-CoA:carbon-dioxide ligase (ADP-forming), EC 6.4.1.3
   H(+) + (S)-methylmalonyl-CoA(5-) + ADP + phosphate ⇌ ATP + bicarbonate + propionyl-CoA(4-)  (intracellular)
   Genes: PCCA or PCCB

10. (S)-Methylmalonate semialdehyde:NAD+ oxidoreductase (CoA-propanoylating), EC 1.2.1.27
   CoA + NAD(+) + (S)-methylmalonate semialdehyde ⇌ NADH(2-) + CO(2) + propionyl-CoA(4-)  (intracellular)
   Genes: ALDH6A1

11. 3-Oxopropanoate:NAD+ oxidoreductase (decarboxylating, CoA-acetylating), EC 1.2.1.18
   H(+) + NADH(2-) + (R)-methylmalonyl-CoA(5-) ⇌ CoA + NAD(+) + (S)-methylmalonate semialdehyde  (intracellular)
   Genes: ALDH6A1

12. 2-Hydroxybutyrate:NAD+ oxidoreductase, EC 1.1.1.27
   H(+) + NADH(2-) + 2-oxobutanoate ⇌ 2-hydroxybutyrate + NAD(+)  (intracellular)
   Genes: LDHAL6B or LDHB or LDHA

13. Propionyladenylate:CoA propionyltransferase, EC 6.2.1.1, 6.2.1.17
   H(+) + AMP + propionyl-CoA(4-) ⇌ CoA + propanoyl-AMP(1-)  (intracellular)
   Genes: ACSS3 or ACSS2 or ACSS1

14. ATP:propanoate adenylyltransferase, EC 2.8.3.1, 6.2.1.1, 6.2.1.17
   H(+) + ATP + propionate ⇌ diphosphate(3-) + propanoyl-AMP(1-)  (intracellular)
   Genes: ACSS3 or ACSS2 or ACSS1

15. Propanoyl-CoA:(acceptor) 2,3-oxidoreductase, EC 1.3.8.7, 1.3.99.3
   Electron-transferring flavoprotein + propionyl-CoA(4-) ⇌ a reduced electron-transfer flavoprotein + acryloyl-CoA(4-)  (intracellular)
   Genes: ACADM

16. 3-Hydroxypropionyl-CoA hydro-lyase, EC 4.2.1.116, 4.2.1.17
   H2O + acryloyl-CoA(4-) ⇌ 3-hydroxypropanoyl-CoA(4-)  (intracellular)
   Genes: EHHADH or HADHA or ECHS1

17. R03158, EC 3.1.2.4
   H(+) + CoA + 3-hydroxypropanoate ⇌ 3-hydroxypropanoyl-CoA(4-) + H2O  (intracellular)
   Genes: HIBCH

18. Succinate:CoA ligase (ADP-forming), EC 6.2.1.4, 6.2.1.5
   ADP + phosphate + succinyl-CoA(5-) ⇌ CoA + succinate(2-) + ATP  (intracellular)
   Genes: SUCLG1 or SUCLG2 or SUCLA2

19. Succinate:CoA ligase (GDP-forming), EC 6.2.1.4
   H(+) + CoA + succinate(2-) + GTP ⇌ GDP(2-) + phosphate + succinyl-CoA(5-)  (intracellular)
   Genes: SUCLG1 or SUCLG2 or SUCLA2

20. (R)-Methylmalonyl-CoA CoA-carbonylmutase, EC 5.4.99.2
   succinyl-CoA(5-) ⇌ (R)-methylmalonyl-CoA(5-)  (intracellular)
   Genes: MMUT

21. Methylmalonyl-CoA epimerase, EC 5.1.99.1
   (R)-methylmalonyl-CoA(5-) ⇌ (S)-methylmalonyl-CoA(5-)  (intracellular)
   Genes: MCEE

Genes: SUCLG1, SUCLG2, SUCLA2, ACAT1, ACAT2, MMUT, MCEE, PCCA, PCCB, ALDH6A1, EHHADH, HADHA, ECHS1, HIBCH, MLYCD, ABAT, ACACA, ACACB, ACSS3, ACSS2, ACSS1, ACADM, LDHAL6B, LDHB, LDHA

Subsystem: Propanoate metabolism